Pathway: Streptomycin biosynthesis - Klebsiella pneumoniae subsp. pneumoniae KPNIH10
KEGG pathway kpc00521
Organism: Klebsiella pneumoniae subsp. pneumoniae KPNIH10 (Prokaryotes > Bacteria > Enterobacteria > Klebsiella)
The steps and any description are KEGG's general ones. This genome's genes are matched to them by orthology.
Class: Metabolism > Biosynthesis of other secondary metabolites

Streptomycin is an aminocyclitol-aminoglycoside antibiotic produced by Streptomyces griseus. Streptomycin consists of aminocyclitol (streptidine), 6-deoxyhexose (streptose), and N-methyl-L-glucosamine moieties, which are formed by independent biosynthetic pathways. All of the moieties are derived from D-glucose. The streptidine moiety is synthesized via myo-inositol, which is then oxidized at C-1 and transaminated to give scyllo-inosamine. After phosphorylation, the compound is transamidinated by arginine. The same procedure is repeated at the C-3 position. The streptose moiety is made from D-glucose via a dTDP-glucose pathway. The exact biosynthetic route for the N-methyl-L-glucosamine moiety is unknown, though the biosynthetic gene cluster have been proposed.

[dTDP-L-Rha biosynthesis, Glc-1P => dTDP-L-Rha (module M00793, complete in this genome)]
(1) D-Glucose 1-phosphate => dTDP-glucose. dTTP + D-Glucose 1-phosphate <=> Diphosphate + dTDP-glucose (R02328, EC 2.7.7.24). Catalysed by glucose-1-phosphate thymidylyltransferase: KPNIH10_00725, KPNIH10_17405.
(2) dTDP-glucose => dTDP-4-oxo-6-deoxy-D-glucose. dTDP-glucose <=> dTDP-4-oxo-6-deoxy-D-glucose + H2O (R06513, EC 4.2.1.46). Catalysed by dTDP-glucose 4,6-dehydratase: KPNIH10_00720, KPNIH10_17410.
(3) dTDP-4-oxo-6-deoxy-D-glucose <=> dTDP-4-dehydro-beta-L-rhamnose (R06514, EC 5.1.3.13). Catalysed by dTDP-4-dehydrorhamnose 3,5-epimerase: KPNIH10_17395.
(4) dTDP-4-dehydro-beta-L-rhamnose => dTDP-L-rhamnose. dTDP-L-rhamnose + NADP+ <=> dTDP-4-dehydro-beta-L-rhamnose + NADPH + H+ (R02777, EC 1.1.1.133). Catalysed by dTDP-4-dehydrorhamnose reductase: KPNIH10_17400.

[Further reactions]
* D-Glucose 1-phosphate <=> D-Glucose 6-phosphate (R08639, EC 5.4.2.2). Catalysed by phosphoglucomutase: KPNIH10_07730.
* 1D-myo-Inositol 3-phosphate => myo-Inositol. 1D-myo-Inositol 3-phosphate + H2O <=> myo-Inositol + Orthophosphate (R01187, EC 3.1.3.25). Catalysed by myo-inositol-1(or 4)-monophosphatase: KPNIH10_01555, KPNIH10_07315, KPNIH10_19485.
* myo-Inositol => 2,4,6/3,5-Pentahydroxycyclohexanone. myo-Inositol + NAD+ <=> 2,4,6/3,5-Pentahydroxycyclohexanone + NADH + H+ (R01183, EC 1.1.1.18). Catalysed by myo-inositol 2-dehydrogenase / D-chiro-inositol 1-dehydrogenase: KPNIH10_02715, KPNIH10_06615.
* D-Glucose => D-Glucose 6-phosphate. ATP + D-Glucose <=> ADP + D-Glucose 6-phosphate (R00299, EC 2.7.1.2). Catalysed by glucokinase: glk (KPNIH10_18575).

[Compounds on the reference map, across all species]
D-Glucose; D-Glucose 6-phosphate; D-Glucose 1-phosphate; myo-Inositol; Streptomycin; dTDP-4-dehydro-beta-L-rhamnose; 2,4,6/3,5-Pentahydroxycyclohexanone; dTDP-glucose; Streptidine 6-phosphate; Streptomycin 6-phosphate; 1-Amino-1-deoxy-scyllo-inositol; Dihydrostreptomycin 6-phosphate; 1-Amino-1-deoxy-scyllo-inositol 4-phosphate; 1-Guanidino-1-deoxy-scyllo-inositol 4-phosphate; 1D-1-Guanidino-3-amino-1,3-dideoxy-scyllo-inositol; dTDP-L-rhamnose; dTDP-L-dihydrostreptose; 1D-myo-Inositol 3-phosphate; 1-Guanidino-1-deoxy-scyllo-inositol; 1D-1-Guanidino-1-deoxy-3-dehydro-scyllo-inositol; O-(1->4)-alpha-L-Dihydrostreptosyl-streptidine 6-phosphate; NDP-N-methyl-L-glucosamine; N1-Amidinostreptamine 6-phosphate; dTDP-4-oxo-6-deoxy-D-glucose

[Modules complete in this genome]
* dTDP-L-Rha biosynthesis, Glc-1P => dTDP-L-Rha (M00793)

[Related pathways]
* Polyketide sugar unit biosynthesis
